Propanoate metabolism in an organism or community that the file does not name
Subsystem of 1496.2126.PATRIC.KEGGprot.bhi (csbl/cdifficile_diet_interactions), a genome-scale metabolic model of an organism or community that the file does not name. It holds 8 reactions and 13 genes.
The model file names no subsystems; reactions are grouped by the subsystem or pathway that their identifiers have in BiGG, VMH, KEGG or MetaCyc, so a group may be only a fragment of its pathway.
The model names genes by KEGG entries, such as cno:NT01CX_2368. These are probably homologs, not this organism's own genes.

1. Lactoyl-CoA hydro-lyase (rxn02123_c), EC 4.2.1.54
   Lactoyl-CoA ⇌ Acrylyl-CoA + H2O  (cytosol)
   Genes: cno:NT01CX_2368 or meg:DKB62_04100 or dmi:Desmer_1800

2. 2-Hydroxybutyrate:NAD+ oxidoreductase (rxn00741_c), EC 1.1.1.27
   2-Hydroxybutyrate + NAD ⇌ 2-Oxobutyrate + NADH + H+  (cytosol)
   Genes: cdf:CD630_21640

3. Propane-1,3-diol:NAD+ 1-oxidoreductase (rxn01710_c), EC 1.1.1.1, 1.1.1.202
   Propanal + NADH + H+ ⇌ Optal + NAD  (cytosol)
   Genes: pdc:CDIF630_02111

4. Glycerone-Phosphate Phosphate-Lyase (Methylglyoxal-Forming) (rxn00748_c), EC 4.2.3.3
   Glycerone-phosphate → Phosphate + 2-Oxopropanal  (cytosol)
   Genes: cdf:CD630_11530

5. Acetoacetyl-CoA:acetate CoA-transferase (rxn00990_c), EC 2.8.3.-, 2.8.3.8
   Acetate + Acetoacetyl-CoA ⇌ Acetyl-CoA + Acetoacetate  (cytosol)
   Genes: cdc:CD196_2518 or cdf:CD630_26780

6. ATP:propanoate phosphotransferase (rxn28091_c), EC 2.7.2.1, 2.7.2.15
   Propionate + ATP ⇌ ADP + Propionyl phosphate  (cytosol)
   Genes: cdf:CD630_11750

7. PTAALT-RXN (rxn28107_c), EC 2.3.1.-, 2.3.1.222, 2.3.1.8
   Propionyl-CoA + Phosphate ⇌ Propionyl phosphate + CoA  (cytosol)
   Genes: rtg:NCTC13098_06494 or pdc:CDIF630_02124 or cdc:CD196_2524

8. Propanoate:CoA ligase (ADP-forming) (rxn00669_c), EC 6.2.1.13
   Propionate + ATP + CoA ⇌ ADP + Phosphate + Propionyl-CoA  (cytosol)
   Genes: tgg:A3K92_07265